Path2Models BMID000000142505: Naphthalene degradation
Organism: Brachyspira pilosicoli WesB
2 reactions and 2 genes.
The model assigns no subsystems; reactions are grouped by the KEGG pathway of their KEGG reaction, so a group may be only a fragment of its pathway. Arrows are two-way because the pipeline did not curate directions.

- H(+) + NADH(2-) + 1-naphthaldehyde <=> (1-naphthyl)methanol + NAD(+) in the intracellular. 1-hydroxymethylnaphthalene:NAD+ oxidoreductase (EC 1.1.1.1), encoded by WESB_0505 or WESB_2407.
- H(+) + NADH(2-) + 2-naphthaldehyde <=> (2-naphthyl)methanol + NAD(+) in the intracellular. (2-naphthyl)methanol:NAD+ oxidoreductase (EC 1.1.1.1, 1.1.1.90), encoded by WESB_0505 or WESB_2407.